Path2Models BMID000000142506: Pentose and glucuronate interconversions
Organism: Neisseria meningitidis serogroup B (strain G2136)
2 reactions and 2 genes.
The model assigns no subsystems; reactions are grouped by the KEGG pathway of their KEGG reaction, so a group may be only a fragment of its pathway. Arrows are two-way because the pipeline did not curate directions.

reaction | equation | compartment | EC | gene rule | PMID
MNXR4653_i: D-Ribulose-5-phosphate 3-epimerase | D-xylulose 5-phosphate(2-) <=> D-ribulose 5-phosphate(2-) | intracellular | 5.1.3.1 | NMBG2136_1124 | -
MNXR37123_i: UTP:alpha-D-glucose-1-phosphate uridylyltransferase | H(+) + diphosphate(3-) + UDP-D-glucose(2-) <=> H(+) + UTP (3-) + alpha-D-glucose 1-phosphate(2-) | intracellular | 2.7.7.9 | NMBG2136_0576 | -

Genes: NMBG2136_1124, NMBG2136_0576